Transport in an organism or community that the file does not name (part 19 of 70)
Subsystem of HepG2_ecModel_batch_MEM (SysBioChalmers/EnzymeConstrained_humanModels), a genome-scale metabolic model of an organism or community that the file does not name. It holds 16366 reactions and 2060 genes.
The model file names no subsystems; reactions are grouped by the subsystem or pathway that their identifiers have in BiGG, VMH, KEGG or MetaCyc, so a group may be only a fragment of its pathway.

- 4.62963e-05 prot_P16671 [extracellular] + pmet_HMR_0208 [extracellular] → physeteric acid [cytosol]. (No3), no gene assigned.
- 4.62963e-05 prot_P16671 [extracellular] + pmet_HMR_0212 [extracellular] → pentadecylic acid [cytosol]. (No3), no gene assigned.
- 0.0106838 prot_P16671 [extracellular] + pmet_HMR_0216 [extracellular] → palmitate [cytosol]. (No3), no gene assigned.
- 4.62963e-05 prot_P16671 [extracellular] + pmet_HMR_0225 [extracellular] → palmitolate [cytosol]. (No3), no gene assigned.
- 4.62963e-05 prot_P16671 [extracellular] + pmet_HMR_0232 [extracellular] → 7-palmitoleic acid [cytosol]. (No3), no gene assigned.
- 4.62963e-05 prot_P16671 [extracellular] + pmet_HMR_0236 [extracellular] → margaric acid [cytosol]. (No3), no gene assigned.
- 4.62963e-05 prot_P16671 [extracellular] + pmet_HMR_0240 [extracellular] → (10Z)-heptadecenoic acid [cytosol]. (No3), no gene assigned.
- 4.62963e-05 prot_P16671 [extracellular] + pmet_HMR_0244 [extracellular] → 9-heptadecylenic acid [cytosol]. (No3), no gene assigned.
- 0.00448029 prot_P16671 [extracellular] + pmet_HMR_0248 [extracellular] → stearate [cytosol]. (No3), no gene assigned.
- 4.62963e-05 prot_P16671 [extracellular] + pmet_HMR_0254 [extracellular] → (13Z)-octadecenoic acid [cytosol]. (No3), no gene assigned.
- 4.62963e-05 prot_P16671 [extracellular] + pmet_HMR_0258 [extracellular] → cis-vaccenic acid [cytosol]. (No3), no gene assigned.
- 4.62963e-05 prot_P16671 [extracellular] + pmet_HMR_0262 [extracellular] → oleate [cytosol]. (No3), no gene assigned.
- 4.62963e-05 prot_P16671 [extracellular] + pmet_HMR_0266 [extracellular] → elaidate [cytosol]. (No3), no gene assigned.
- 4.62963e-05 prot_P16671 [extracellular] + pmet_HMR_0270 [extracellular] → (7Z)-octadecenoic acid [cytosol]. (No3), no gene assigned.
- 4.62963e-05 prot_P16671 [extracellular] + pmet_HMR_0274 [extracellular] → (6Z,9Z)-octadecadienoic acid [cytosol]. (No3), no gene assigned.
- 4.62963e-05 prot_P16671 [extracellular] + pmet_HMR_0278 [extracellular] → nonadecylic acid [cytosol]. (No3), no gene assigned.
- 4.62963e-05 prot_P16671 [extracellular] + pmet_HMR_0282 [extracellular] → eicosanoate [cytosol]. (No3), no gene assigned.
- 4.62963e-05 prot_P16671 [extracellular] + pmet_HMR_0288 [extracellular] → (13Z)-eicosenoic acid [cytosol]. (No3), no gene assigned.
- 4.62963e-05 prot_P16671 [extracellular] + pmet_HMR_0292 [extracellular] → cis-gondoic acid [cytosol]. (No3), no gene assigned.
- 4.62963e-05 prot_P16671 [extracellular] + pmet_HMR_0296 [extracellular] → 9-eicosenoic acid [cytosol]. (No3), no gene assigned.
- 4.62963e-05 prot_P16671 [extracellular] + pmet_HMR_0300 [extracellular] → 8,11-eicosadienoic acid [cytosol]. (No3), no gene assigned.
- 4.62963e-05 prot_P16671 [extracellular] + pmet_HMR_0304 [extracellular] → mead acid [cytosol]. (No3), no gene assigned.
- 4.62963e-05 prot_P16671 [extracellular] + pmet_HMR_0308 [extracellular] → henicosanoic acid [cytosol]. (No3), no gene assigned.
- 4.62963e-05 prot_P16671 [extracellular] + pmet_HMR_0312 [extracellular] → behenic acid [cytosol]. (No3), no gene assigned.
- 4.62963e-05 prot_P16671 [extracellular] + pmet_HMR_0318 [extracellular] → cis-erucic acid [cytosol]. (No3), no gene assigned.
- 4.62963e-05 prot_P16671 [extracellular] + pmet_HMR_0322 [extracellular] → cis-cetoleic acid [cytosol]. (No3), no gene assigned.
- 4.62963e-05 prot_P16671 [extracellular] + pmet_HMR_0326 [extracellular] → tricosanoic acid [cytosol]. (No3), no gene assigned.
- 4.62963e-05 prot_P16671 [extracellular] + pmet_HMR_0330 [extracellular] → lignocerate [cytosol]. (No3), no gene assigned.
- 4.62963e-05 prot_P16671 [extracellular] + pmet_HMR_0336 [extracellular] → nervonic acid [cytosol]. (No3), no gene assigned.
- 4.62963e-05 prot_P16671 [extracellular] + pmet_HMR_0340 [extracellular] → cerotic acid [cytosol]. (No3), no gene assigned.
- 4.62963e-05 prot_P16671 [extracellular] + pmet_HMR_0344 [extracellular] → ximenic acid [cytosol]. (No3), no gene assigned.
- 4.62963e-05 prot_P16671 [extracellular] + pmet_HMR_0348 [extracellular] → linolenate [cytosol]. (No3), no gene assigned.
- 4.62963e-05 prot_P16671 [extracellular] + pmet_HMR_0352 [extracellular] → stearidonic acid [cytosol]. (No3), no gene assigned.
- 4.62963e-05 prot_P16671 [extracellular] + pmet_HMR_0356 [extracellular] → omega-3-arachidonic acid [cytosol]. (No3), no gene assigned.
- 4.62963e-05 prot_P16671 [extracellular] + pmet_HMR_0360 [extracellular] → EPA [cytosol]. (No3), no gene assigned.
- 4.62963e-05 prot_P16671 [extracellular] + pmet_HMR_0364 [extracellular] → DPA [cytosol]. (No3), no gene assigned.
- 46.374 prot_pool [peroxisome] → prot_P16930 [extracellular]. draw_prot_P16930, encoded by FAH.
- 46.5644 prot_pool [peroxisome] → prot_P17050 [extracellular]. draw_prot_P17050, encoded by NAGA.
- alpha-GalNAc-globoside [lysosome] + UDP [lysosome] + 1.70416e-05 prot_P17050 [extracellular] → globoside [lysosome] + UDP-N-acetyl-D-galactosamine [lysosome]. (No1), encoded by NAGA.
- H2O [cytosol] + IV3GalNAca-Gb4Cer [cytosol] + 1.70416e-05 prot_P17050 [extracellular] → globoside [cytosol] + N-acetylgalactosamine [cytosol]. (No1), encoded by NAGA.
- globoside [cytosol] + UDP-N-acetyl-D-galactosamine [cytosol] + 8.00512e-05 prot_Q8N5D6 [extracellular] → IV3GalNAca-Gb4Cer [cytosol] + UDP [cytosol]. (No1), encoded by GBGT1.
- Tn-antigen [lysosome] + UDP [lysosome] + 1.70416e-05 prot_P17050 [extracellular] → L-serine [lysosome] + UDP-N-acetyl-D-galactosamine [lysosome]. (No1), encoded by NAGA.
- 46.247 prot_pool [peroxisome] → prot_P17174 [extracellular]. draw_prot_P17174, encoded by GOT1.
- 8.62664e-07 prot_P17174 [extracellular] + pmet_HMR_4786 [mitochondria] → 4-hydroxy-2-oxoglutarate [mitochondria] + glutamate [mitochondria]. (No1), no gene assigned.
- 8.62664e-07 prot_P17174 [extracellular] + pmet_HMR_6768 [cytosol] → 4-hydroxyphenylpyruvate [cytosol] + glutamate [cytosol]. (No1), no gene assigned.
- 8.62664e-07 prot_P17174 [extracellular] + pmet_HMR_3912 [cytosol] → glutamate [cytosol] + mercaptopyruvate [cytosol]. (No1), no gene assigned.
- 8.62664e-07 prot_P17174 [extracellular] + pmet_HMR_8066 [cytosol] → AKG [cytosol] + L-cysteate [cytosol]. (No1), no gene assigned.
- 8.62664e-07 prot_P17174 [extracellular] + pmet_HMR_3912_REV [cytosol] → AKG [cytosol] + cysteine [cytosol]. (reversible) (No1), no gene assigned.
- 8.62664e-07 prot_P17174 [extracellular] + pmet_HMR_8066_REV [cytosol] → 3-sulfopyruvate [cytosol] + glutamate [cytosol]. (reversible) (No1), no gene assigned.
- 76.7491 prot_pool [peroxisome] → prot_P17252 [extracellular]. draw_prot_P17252, encoded by PRKACA.
- pmet_HMR_9577 [cytosol] + 1.41723e-05 prot_P17252 [extracellular] → ADP [cytosol] + phosphoprotein [cytosol]. (No30), no gene assigned.
- 69.7517 prot_pool [peroxisome] → prot_P17405 [extracellular]. draw_prot_P17405, encoded by SMPD1.
- pmet_HMR_0795 [cytosol] + 6.19302e-07 prot_P17405 [extracellular] → ceramide pool [cytosol] + phosphocholine [cytosol]. (No3), no gene assigned.
- 6.19302e-07 prot_P17405 [extracellular] + pmet_HMR_8246 [cytosol] → phosphocholine [cytosol] + sphingosine [cytosol]. (No3), no gene assigned.
- 6.19302e-07 prot_P17405 [extracellular] + pmet_HMR_0797 [lysosome] → ceramide pool [lysosome] + phosphocholine [lysosome]. (No3), no gene assigned.
- 37.0664 prot_pool [peroxisome] → prot_P17516 [extracellular]. draw_prot_P17516, encoded by AKR1C4.
- pmet_HMR_9804 [mitochondria] + 1.10668e-06 prot_P17516 [extracellular] → H+ [mitochondria] + NADPH [mitochondria] + 3-oxopropionyl-CoA [mitochondria]. (No15), no gene assigned.
- H2O [cytosol] + H2S2O3 [cytosol] + 3.85802e-09 prot_P17516 [extracellular] → H2S [cytosol] + sulfate [cytosol]. (No1), encoded by AKR1C4.
- 1.10668e-06 prot_P17516 [extracellular] + pmet_HMR_1098 [cytosol] → 15-oxo-lipoxin A4 [cytosol] + H+ [cytosol] + NADPH [cytosol]. (No15), no gene assigned.
- 1.10668e-06 prot_P17516 [extracellular] + pmet_HMR_2003 [cytosol] → 5alpha-pregnane-3,20-dione [cytosol] + H+ [cytosol] + NADPH [cytosol]. (No4), no gene assigned.
- 5alpha-pregnane-3,20-dione [cytosol] + H+ [cytosol] + NADH [cytosol] + 0.000661376 prot_P17516 [extracellular] → allopregnanolone [cytosol] + NAD+ [cytosol]. (No1), encoded by AKR1C4.
- allopregnanolone [cytosol] + NAD+ [cytosol] + 1.52877e-07 prot_P17516 [extracellular] → 5alpha-pregnane-3,20-dione [cytosol] + H+ [cytosol] + NADH [cytosol]. (reversible) (No1), encoded by AKR1C4.
- 5.44662e-07 prot_P17516 [extracellular] + pmet_HMR_2016 [cytosol] → androsterone [cytosol] + NAD+ [cytosol]. (No4), no gene assigned.
- 5.44662e-07 prot_P17516 [extracellular] + pmet_HMR_2017 [endoplasmic reticulum] → androsterone [endoplasmic reticulum] + NAD+ [endoplasmic reticulum]. (No4), no gene assigned.
- androsterone [endoplasmic reticulum] + H+ [endoplasmic reticulum] + NADPH [endoplasmic reticulum] + 1.5 O2 [endoplasmic reticulum] + 0.000163399 prot_P56937 [extracellular] → 16alpha-hydroxydehydroepiandrosterone [endoplasmic reticulum] + 2 H2O [endoplasmic reticulum] + NADP+ [endoplasmic reticulum]. (No1), encoded by HSD17B7.
- 1.55183e-06 prot_P17516 [extracellular] + pmet_HMR_2018 [cytosol] → androsterone [cytosol] + NADP+ [cytosol]. (No4), no gene assigned.
- 1.55183e-06 prot_P17516 [extracellular] + pmet_HMR_2019 [endoplasmic reticulum] → androsterone [endoplasmic reticulum] + NADP+ [endoplasmic reticulum]. (No4), no gene assigned.
- 7alpha,12alpha-dihydroxy-5beta-cholestan-3-one [cytosol] + H+ [cytosol] + NADH [cytosol] + 0.000661376 prot_P17516 [extracellular] → 5beta-cholestan-3alpha,7alpha,12alpha-triol [cytosol] + NAD+ [cytosol]. (No1), encoded by AKR1C4.
- 5beta-cholestan-3alpha,7alpha,12alpha-triol [cytosol] + H+ [cytosol] + NADPH [cytosol] + O2 [cytosol] + 0.00380518 prot_Q02318 [extracellular] → 5beta-cholestane-3alpha,7alpha,12alpha,26-tetrol [cytosol] + H2O [cytosol] + NADP+ [cytosol]. (No1), encoded by CYP27A1.
- 0.0036075 prot_P17516 [extracellular] + pmet_HMR_1599 [cytosol] → 5beta-cholestan-3alpha,7alpha,12alpha-triol [cytosol] + NADP+ [cytosol]. (No4), no gene assigned.
- 0.0036075 prot_P17516 [extracellular] + pmet_HMR_1676 [cytosol] → 5beta-cholestane-3alpha,7alpha-diol [cytosol] + NADP+ [cytosol]. (No4), no gene assigned.
- 5beta-cholestane-3alpha,7alpha-diol [cytosol] + H+ [cytosol] + NADPH [cytosol] + O2 [cytosol] + 0.00128008 prot_Q02318 [extracellular] → 5beta-cholestane-3alpha,7alpha,26-triol [cytosol] + H2O [cytosol] + NADP+ [cytosol]. (No1), encoded by CYP27A1.
- 7alpha-hydroxy-5beta-cholestan-3-one [cytosol] + H+ [cytosol] + NADH [cytosol] + 0.000661376 prot_P17516 [extracellular] → 5beta-cholestane-3alpha,7alpha-diol [cytosol] + NAD+ [cytosol]. (No1), encoded by AKR1C4.
- 0.0036075 prot_P17516 [extracellular] + pmet_HMR_1813 [endoplasmic reticulum] → 5beta-cholestane-3alpha,7alpha,12alpha,24s,25-pentol [endoplasmic reticulum] + NADP+ [endoplasmic reticulum]. (No15), no gene assigned.
- 1.10668e-06 prot_P17516 [extracellular] + pmet_HMR_7005 [cytosol] → H+ [cytosol] + NADPH [cytosol] + naphthalene-1,2-diol [cytosol]. (No4), no gene assigned.
- 0.0036075 prot_P17516 [extracellular] + pmet_HMR_7059 [cytosol] → 4-(methylnitrosamino)-1-(3-pyridyl)-1-butanol [cytosol] + NADP+ [cytosol]. (No5), no gene assigned.
- 0.0036075 prot_P17516 [extracellular] + pmet_HMR_9804_REV [mitochondria] → 3-hydroxypropionyl-CoA [mitochondria] + NADP+ [mitochondria]. (reversible) (No15), no gene assigned.
- 0.0036075 prot_P17516 [extracellular] + pmet_HMR_1098_REV [cytosol] → 13,14-dihydro-15-oxo-lipoxin A4 [cytosol] + NADP+ [cytosol]. (reversible) (No15), no gene assigned.
- 0.0036075 prot_P17516 [extracellular] + pmet_HMR_2003_REV [cytosol] → 3alpha-hydroxy-5alpha-pregnan-20-one [cytosol] + NADP+ [cytosol]. (reversible) (No4), no gene assigned.
- 1.10668e-06 prot_P17516 [extracellular] + pmet_HMR_1813_REV [endoplasmic reticulum] → 3alpha,7alpha,12alpha,25-tetrahydroxy-5beta-cholestane-24-one [endoplasmic reticulum] + H+ [endoplasmic reticulum] + NADPH [endoplasmic reticulum]. (reversible) (No15), no gene assigned.
- 47.5041 prot_pool [peroxisome] → prot_P17540 [extracellular]. draw_prot_P17540, encoded by CKMT2.
- pmet_HMR_8427 [mitochondria] + 5.74752e-07 prot_P17540 [extracellular] → ATP [mitochondria] + creatine [mitochondria]. (No2), no gene assigned.
- 6.66134e-07 prot_P17540 [extracellular] + pmet_HMR_4584 [cytosol] → ADP [cytosol] + creatine-phosphate [cytosol] + 2 H+ [cytosol]. (No2), no gene assigned.
- 6.66134e-07 prot_P17540 [extracellular] + pmet_HMR_8427_REV [mitochondria] → ADP [mitochondria] + creatine-phosphate [mitochondria] + 2 H+ [mitochondria]. (reversible) (No2), no gene assigned.
- 5.74752e-07 prot_P17540 [extracellular] + pmet_HMR_4584_REV [cytosol] → ATP [cytosol] + creatine [cytosol]. (reversible) (No2), no gene assigned.
- 16.4019 prot_pool [peroxisome] → prot_P17568 [extracellular]. draw_prot_P17568, encoded by NDUFB7.
- pmet_HMR_6921 [mitochondria] + 2.37417e-07 prot_P17568 [extracellular] → 4 H+ [cytosol] + NAD+ [mitochondria] + ubiquinol [mitochondria]. (No5), no gene assigned.
- 48.4728 prot_pool [peroxisome] → prot_P17706 [extracellular]. draw_prot_P17706, encoded by PTPN2.
- pmet_HMR_7618 [cytosol] + 1.07666e-06 prot_P17706 [extracellular] → L-tyrosine [cytosol] + Pi [cytosol]. (No52), no gene assigned.
- 38.3392 prot_pool [peroxisome] → prot_P17707 [extracellular]. draw_prot_P17707, encoded by AMD1.
- H+ [cytosol] + SAM [cytosol] + 1.02653e-06 prot_P17707 [extracellular] → CO2 [cytosol] + S-adenosylmethioninamine [cytosol]. (No1), encoded by AMD1.
- 50.3991 prot_pool [peroxisome] → prot_P17735 [extracellular]. draw_prot_P17735, encoded by TAT.
- pmet_HMR_6780 [mitochondria] + 3.34672e-06 prot_P17735 [extracellular] → 4-hydroxyphenylpyruvate [mitochondria] + glutamate [mitochondria]. (No2), no gene assigned.
- 3.34672e-06 prot_P17735 [extracellular] + pmet_HMR_6768 [cytosol] → 4-hydroxyphenylpyruvate [cytosol] + glutamate [cytosol]. (No3), no gene assigned.
- 50.9846 prot_pool [peroxisome] → prot_P17752 [extracellular]. draw_prot_P17752, encoded by TPH1.
- pmet_HMR_4537 [cytosol] + 4.12746e-05 prot_P17752 [extracellular] → 4alpha-hydroxytetrahydrobiopterin [cytosol] + 5-hydroxy-L-tryptophan [cytosol]. (No1), no gene assigned.
- 5-hydroxy-L-tryptophan [cytosol] + 0.000414594 prot_P20711 [extracellular] → CO2 [cytosol] + serotonin [cytosol]. (No1), encoded by DDC.
- 66.6897 prot_pool [peroxisome] → prot_P17812 [extracellular]. draw_prot_P17812, encoded by CTPS1.
- pmet_HMR_4032 [cytosol] + 1.98413e-05 prot_P17812 [extracellular] → ADP [cytosol] + CTP [cytosol] + Pi [cytosol]. (No2), no gene assigned.
- 1.98413e-05 prot_P17812 [extracellular] + pmet_HMR_4194 [cytosol] → ADP [cytosol] + CTP [cytosol] + glutamate [cytosol] + Pi [cytosol]. (No2), no gene assigned.
- 69.1474 prot_pool [peroxisome] → prot_P17844 [extracellular]. draw_prot_P17844, encoded by DDX5.
- 85.0176 prot_pool [peroxisome] → prot_P17858 [extracellular]. draw_prot_P17858, encoded by PFKL.
- pmet_HMR_4379 [cytosol] + 7.78089e-07 prot_P17858 [extracellular] → ADP [cytosol] + fructose-1,6-bisphosphate [cytosol]. (No2), no gene assigned.
- 7.78089e-07 prot_P17858 [extracellular] + pmet_HMR_4301 [cytosol] → fructose-1,6-bisphosphate [cytosol] + UDP [cytosol]. (No2), no gene assigned.
- 7.78089e-07 prot_P17858 [extracellular] + pmet_HMR_4774 [cytosol] → CTP [cytosol] + D-tagatose-6-phosphate [cytosol]. (No2), no gene assigned.
- 7.78089e-07 prot_P17858 [extracellular] + pmet_HMR_4775 [cytosol] → IDP [cytosol] + tagatose-1,6-bisphosphate [cytosol]. (No2), no gene assigned.
- 7.78089e-07 prot_P17858 [extracellular] + pmet_HMR_4567 [cytosol] → ATP [cytosol] + sedoheptulose-7-phosphate [cytosol]. (No2), no gene assigned.
- 7.78089e-07 prot_P17858 [extracellular] + pmet_HMR_4568 [cytosol] → sedoheptulose-7-phosphate [cytosol] + UTP [cytosol]. (No2), no gene assigned.
- 7.78089e-07 prot_P17858 [extracellular] + pmet_HMR_4774_REV [cytosol] → CDP [cytosol] + tagatose-1,6-bisphosphate [cytosol]. (reversible) (No2), no gene assigned.
- 7.78089e-07 prot_P17858 [extracellular] + pmet_HMR_4775_REV [cytosol] → D-tagatose-6-phosphate [cytosol] + ITP [cytosol]. (reversible) (No2), no gene assigned.
- 7.78089e-07 prot_P17858 [extracellular] + pmet_HMR_4567_REV [cytosol] → ADP [cytosol] + sedoheptulose-1,7-bisphosphate [cytosol]. (reversible) (No2), no gene assigned.
- 7.78089e-07 prot_P17858 [extracellular] + pmet_HMR_4568_REV [cytosol] → sedoheptulose-1,7-bisphosphate [cytosol] + UDP [cytosol]. (reversible) (No2), no gene assigned.
- 49.9664 prot_pool [peroxisome] → prot_P18031 [extracellular]. draw_prot_P18031, encoded by PTPN1.
- pmet_HMR_7618 [cytosol] + 1.07666e-06 prot_P18031 [extracellular] → L-tyrosine [cytosol] + Pi [cytosol]. (No58), no gene assigned.
- 75.6936 prot_pool [peroxisome] → prot_P18054 [extracellular]. draw_prot_P18054, encoded by ALOX12.
- 5(S)-HETE [mitochondria] + 2 H+ [mitochondria] + O2 [mitochondria] + 2.12044e-05 prot_P18054 [extracellular] → H2O [mitochondria] + leukotriene B4 [mitochondria]. (No1), encoded by ALOX12.
- arachidonate [endoplasmic reticulum] + O2 [endoplasmic reticulum] + 6.03865e-06 prot_P18054 [extracellular] → 12(S)-HPETE [endoplasmic reticulum]. (No1), encoded by ALOX12.
- 86.9084 prot_pool [peroxisome] → prot_P18074 [extracellular]. draw_prot_P18074, encoded by ERCC2.
- 21.9538 prot_pool [peroxisome] → prot_P18283 [extracellular]. draw_prot_P18283, encoded by GPX2.
- pmet_HMR_4116 [cytosol] + 4.14594e-07 prot_P18283 [extracellular] → GSSG [cytosol] + 2 H2O [cytosol]. (No9), no gene assigned.
- 4.14594e-07 prot_P18283 [extracellular] + pmet_HMR_4121 [mitochondria] → GSSG [mitochondria] + 2 H2O [mitochondria]. (No9), no gene assigned.
- 4.14594e-07 prot_P18283 [extracellular] + pmet_HMR_2441 [cytosol] → 13(S)-HODE [cytosol] + H2O [cytosol] + NADP+ [cytosol]. (No5), no gene assigned.
- 1.36066e-06 prot_P18283 [extracellular] + pmet_HMR_0960 [cytosol] → 5(S)-HETE [cytosol] + GSSG [cytosol] + H2O [cytosol]. (No5), no gene assigned.
- 1.36066e-06 prot_P18283 [extracellular] + pmet_HMR_0963 [mitochondria] → 5(S)-HETE [mitochondria] + GSSG [mitochondria] + H2O [mitochondria]. (No5), no gene assigned.
- 4.14594e-07 prot_P18283 [extracellular] + pmet_HMR_1043 [cytosol] → hepoxilin A3 [cytosol]. (No5), no gene assigned.
- 4.14594e-07 prot_P18283 [extracellular] + pmet_HMR_1048 [peroxisome] → hepoxilin A3 [peroxisome]. (No5), no gene assigned.
- 4.14594e-07 prot_P18283 [extracellular] + pmet_HMR_1049 [endoplasmic reticulum] → hepoxilin A3 [endoplasmic reticulum]. (No5), no gene assigned.
- 4.14594e-07 prot_P18283 [extracellular] + pmet_HMR_1043_REV [cytosol] → 12(S)-HPETE [cytosol]. (reversible) (No5), no gene assigned.
- 4.14594e-07 prot_P18283 [extracellular] + pmet_HMR_1048_REV [peroxisome] → 12(S)-HPETE [peroxisome]. (reversible) (No5), no gene assigned.
- 4.14594e-07 prot_P18283 [extracellular] + pmet_HMR_1049_REV [endoplasmic reticulum] → 12(S)-HPETE [endoplasmic reticulum]. (reversible) (No5), no gene assigned.
- 29.4583 prot_pool [peroxisome] → prot_P18405 [extracellular]. draw_prot_P18405, encoded by SRD5A1.
- pmet_HMR_1976 [cytosol] + 5.66316e-07 prot_P18405 [extracellular] → 5-alpha-dihydrotestosterone [cytosol] + NADP+ [cytosol]. (No2), no gene assigned.
- 5.66316e-07 prot_P18405 [extracellular] + pmet_HMR_1977 [endoplasmic reticulum] → 5-alpha-dihydrotestosterone [endoplasmic reticulum] + NADP+ [endoplasmic reticulum]. (No2), no gene assigned.
- 5.66316e-07 prot_P18405 [extracellular] + pmet_HMR_2015 [endoplasmic reticulum] → 5alpha-androstane-3,17-dione [endoplasmic reticulum] + NADP+ [endoplasmic reticulum]. (No2), no gene assigned.
- 5.66316e-07 prot_P18405 [extracellular] + pmet_HMR_2015_REV [endoplasmic reticulum] → 4-androstene-3,17-dione [endoplasmic reticulum] + H+ [endoplasmic reticulum] + NADPH [endoplasmic reticulum]. (reversible) (No2), no gene assigned.
- 90.5989 prot_pool [peroxisome] → prot_P18433 [extracellular]. draw_prot_P18433, encoded by PTPRA.
- pmet_HMR_7618 [cytosol] + 1.07666e-06 prot_P18433 [extracellular] → L-tyrosine [cytosol] + Pi [cytosol]. (No29), no gene assigned.
- 9.64302 prot_pool [peroxisome] → prot_P18545 [extracellular]. draw_prot_P18545, encoded by PDE6G.
- pmet_HMR_4014 [cytosol] + 6.31313e-08 prot_P18545 [extracellular] → AMP [cytosol]. (No10), no gene assigned.
- 0.000126263 prot_P18545 [extracellular] + pmet_HMR_4048 [cytosol] → GMP [cytosol]. (No10), no gene assigned.
- 0.000126263 prot_P18545 [extracellular] + pmet_HMR_8083 [nucleus] → GMP [nucleus]. (No10), no gene assigned.
- 0.000126263 prot_P18545 [extracellular] + pmet_HMR_8085 [Golgi apparatus] → GMP [Golgi apparatus]. (No10), no gene assigned.
- 6.31313e-08 prot_P18545 [extracellular] + pmet_HMR_8087 [Golgi apparatus] → AMP [Golgi apparatus]. (No10), no gene assigned.
- 28.8037 prot_pool [peroxisome] → prot_P18669 [extracellular]. draw_prot_P18669, encoded by PGAM1.
- pmet_HMR_4365 [cytosol] + 0.0750751 prot_P18669 [extracellular] → 3-phospho-D-glycerate [cytosol]. (No1), no gene assigned.
- 0.0750751 prot_P18669 [extracellular] + pmet_HMR_4371 [cytosol] → 2,3-bisphospho-D-glycerate [cytosol]. (No1), no gene assigned.
- 5.24109e-07 prot_P18669 [extracellular] + pmet_HMR_4365_REV [cytosol] → 2-phospho-D-glycerate [cytosol]. (reversible) (No1), no gene assigned.
- 32.4613 prot_pool [peroxisome] → prot_P18827 [extracellular]. draw_prot_P18827, encoded by SDC1.
- 12.5873 prot_pool [peroxisome] → prot_P18859 [extracellular]. draw_prot_P18859, encoded by ATP5J.
- pmet_HMR_6916 [mitochondria] + 1.16713e-06 prot_P18859 [extracellular] → ATP [mitochondria] + 4 H+ [mitochondria] + H2O [mitochondria]. (No94), no gene assigned.
- 148.531 prot_pool [peroxisome] → prot_P19174 [extracellular]. draw_prot_P19174, encoded by PLCG1.
- pmet_HMR_0663 [cytosol] + 3.20513e-07 prot_P19174 [extracellular] → 1,2-diacylglycerol-LD-PI pool [cytosol] + inositol-1-phosphate [cytosol]. (No2), no gene assigned.
- inositol-1-phosphate [cytosol] + 0.000925926 prot_Q9NPH2 [extracellular] → glucose-6-phosphate [cytosol]. (No1), encoded by ISYNA1.
- 3.20513e-07 prot_P19174 [extracellular] + pmet_HMR_6559 [cytosol] → 1,2-diacylglycerol-LD-TAG pool [cytosol] + D-myo-inositol-1,4,5-trisphosphate [cytosol]. (No2), no gene assigned.
- ATP [cytosol] + D-myo-inositol-1,4,5-trisphosphate [cytosol] + 0.000141186 prot_Q8NFU5 [extracellular] → 1D-myo-inositol-1,4,5,6-tetrakisphosphate [cytosol] + ADP [cytosol]. (No1), encoded by IPMK.
- 1D-myo-inositol-1,4,5,6-tetrakisphosphate [cytosol] + ATP [cytosol] + 0.000141186 prot_Q8NFU5 [extracellular] → 1D-myo-inositol-1,3,4,5,6-pentakisphosphate [cytosol] + ADP [cytosol]. (No1), encoded by IPMK.
- 3.20513e-07 prot_P19174 [extracellular] + pmet_HMR_8822 [cytosol] → 1,2-diacylglycerol-LD-TAG pool [cytosol] + 1D-myo-inositol-1,4-bisphosphate [cytosol]. (No2), no gene assigned.
- 1D-myo-inositol-1,4-bisphosphate [cytosol] + H2O [cytosol] + 3.05474e-05 prot_P49441 [extracellular] → 1D-myo-inositol-4-phosphate [cytosol] + Pi [cytosol]. (No1), encoded by INPP1.
- 3.20513e-07 prot_P19174 [extracellular] + pmet_HMR_8832 [cytosol] → 1,2-diacylglycerol-LD-TAG pool [cytosol] + inositol-1-phosphate [cytosol]. (No2), no gene assigned.
- 31.4409 prot_pool [peroxisome] → prot_P19387 [extracellular]. draw_prot_P19387, encoded by POLR2C.
- pmet_HMR_7161 [cytosol] + 9.27644e-07 prot_P19387 [extracellular] → PPi [cytosol] + RNA [cytosol]. (No13), no gene assigned.
- 24.551 prot_pool [peroxisome] → prot_P19388 [extracellular]. draw_prot_P19388, encoded by POLR2E.
- pmet_HMR_7161 [cytosol] + 9.27644e-07 prot_P19388 [extracellular] → PPi [cytosol] + RNA [cytosol]. (No10), no gene assigned.
- 27.3913 prot_pool [peroxisome] → prot_P19404 [extracellular]. draw_prot_P19404, encoded by NDUFV2.
- pmet_HMR_6921 [mitochondria] + 2.37417e-07 prot_P19404 [extracellular] → 4 H+ [cytosol] + NAD+ [mitochondria] + ubiquinol [mitochondria]. (No33), no gene assigned.
- 61.4097 prot_pool [peroxisome] → prot_P19440 [extracellular]. draw_prot_P19440, encoded by GGT1.
- pmet_HMR_4175 [cytosol] + 2.41546e-07 prot_P19440 [extracellular] → cys-gly [cytosol] + glutamate [cytosol]. (No2), no gene assigned.
- 2.41546e-07 prot_P19440 [extracellular] + pmet_HMR_8769 [cytosol] → (5-L-glutamyl)-L-amino acid [extracellular] + cys-gly [extracellular]. (No2), no gene assigned.
- 2.41546e-07 prot_P19440 [extracellular] + pmet_HMR_2556 [cytosol] → glutamate [cytosol] + leukotriene D5 [cytosol]. (No2), no gene assigned.
- 2.41546e-07 prot_P19440 [extracellular] + pmet_HMR_4796 [cytosol] → glutamate [cytosol] + LTD4 [cytosol]. (No2), no gene assigned.
- 2.41546e-07 prot_P19440 [extracellular] + pmet_HMR_8548 [endoplasmic reticulum] → glutamate [endoplasmic reticulum] + LTD4 [endoplasmic reticulum]. (No2), no gene assigned.
- 2.41546e-07 prot_P19440 [extracellular] + pmet_HMR_2556_REV [cytosol] → H2O [cytosol] + leukotriene C5 [cytosol]. (reversible) (No2), no gene assigned.
- 2.41546e-07 prot_P19440 [extracellular] + pmet_HMR_8548_REV [endoplasmic reticulum] → H2O [endoplasmic reticulum] + leukotriene C4 [endoplasmic reticulum]. (reversible) (No2), no gene assigned.
- 89.2768 prot_pool [peroxisome] → prot_P19447 [extracellular]. draw_prot_P19447, encoded by ERCC3.
- pmet_HMR_6916 [mitochondria] + 8.16993e-06 prot_P19447 [extracellular] → ATP [mitochondria] + 4 H+ [mitochondria] + H2O [mitochondria]. (No102), no gene assigned.
- 62.0935 prot_pool [peroxisome] → prot_P19525 [extracellular]. draw_prot_P19525, encoded by EIF2AK2.
- pmet_HMR_9577 [cytosol] + 5.05051e-06 prot_P19525 [extracellular] → ADP [cytosol] + phosphoprotein [cytosol]. (No14), no gene assigned.
- 41.2512 prot_pool [peroxisome] → prot_P19526 [extracellular]. draw_prot_P19526, encoded by FUT1.
- pmet_HMR_0898 [cytosol] + 2.65583e-08 prot_P19526 [extracellular] → GDP [cytosol] + VI2Fuc-nLc6 [cytosol]. (No1), no gene assigned.
- 2.65583e-08 prot_P19526 [extracellular] + pmet_HMR_8262 [Golgi apparatus] → GDP [Golgi apparatus] + type I H glycolipid [Golgi apparatus]. (No1), no gene assigned.
- GDP-L-fucose [Golgi apparatus] + type I H glycolipid [Golgi apparatus] + 3.46356e-05 prot_P51993 [extracellular] → GDP [Golgi apparatus] + glycolipid [Golgi apparatus]. (No1), encoded by FUT6.
- 2.65583e-08 prot_P19526 [extracellular] + pmet_HMR_8280 [Golgi apparatus] → GDP [Golgi apparatus] + type II H glycolipid [Golgi apparatus]. (No1), no gene assigned.
- 33.8244 prot_pool [peroxisome] → prot_P19623 [extracellular]. draw_prot_P19623, encoded by SRM.
- 0.000146199 prot_P19623 [extracellular] + pmet_HMR_4077 [cytosol] → 5-methylthioadenosine [cytosol] + H+ [cytosol] + spermine [cytosol]. (No2), no gene assigned.
- H2O [cytosol] + O2 [cytosol] + spermine [cytosol] + 2.52525e-06 prot_Q16853 [extracellular] → H2O2 [cytosol] + NH3 [cytosol] + spermine monoaldehyde [cytosol]. (No1), encoded by AOC3.
- H2O [cytosol] + O2 [cytosol] + spermine monoaldehyde [cytosol] + 2.52525e-06 prot_Q16853 [extracellular] → H2O2 [cytosol] + NH3 [cytosol] + spermine dialdehyde [cytosol]. (No1), encoded by AOC3.
- 41.2128 prot_pool [peroxisome] → prot_P19784 [extracellular]. draw_prot_P19784, encoded by CSNK2A2.
- pmet_HMR_9577 [cytosol] + 1.73611 prot_P19784 [extracellular] → ADP [cytosol] + phosphoprotein [cytosol]. (No28), no gene assigned.
- 79.3209 prot_pool [peroxisome] → prot_P19835 [extracellular]. draw_prot_P19835, encoded by CEL.
- 3.10945e-08 prot_P19835 [extracellular] + pmet_HMR_0665 [cytosol] → 1,2-diacylglycerol-LD-TAG pool [cytosol] + fatty acid-LD-TG3 pool [cytosol]. (No6), no gene assigned.
- 3.10945e-08 prot_P19835 [extracellular] + pmet_HMR_0667 [cytosol] → 1-acylglycerol-LD-TG1 pool [cytosol] + fatty acid-LD-TG2 pool [cytosol]. (No6), no gene assigned.
- 3.10945e-08 prot_P19835 [extracellular] + pmet_HMR_0668 [cytosol] → 1-acylglycerol-LD-PI pool [cytosol] + fatty acid-LD-PI pool [cytosol]. (No6), no gene assigned.
- 3.10945e-08 prot_P19835 [extracellular] + pmet_HMR_0669 [cytosol] → 1-acylglycerol-LD-PC pool [cytosol] + fatty acid-LD-PC pool [cytosol]. (No6), no gene assigned.
- 3.10945e-08 prot_P19835 [extracellular] + pmet_HMR_0670 [cytosol] → 1-acylglycerol-LD-PE pool [cytosol] + fatty acid-LD-PE pool [cytosol]. (No6), no gene assigned.
- 3.10945e-08 prot_P19835 [extracellular] + pmet_HMR_0671 [cytosol] → 1-acylglycerol-LD-PS pool [cytosol] + fatty acid-LD-PS pool [cytosol]. (No6), no gene assigned.
- 3.10945e-08 prot_P19835 [extracellular] + pmet_HMR_0672 [cytosol] → 1-acylglycerol-LD-SM pool [cytosol] + fatty acid-LD-SM pool [cytosol]. (No6), no gene assigned.
- 3.10945e-08 prot_P19835 [extracellular] + pmet_HMR_3540 [lysosome] → cholesterol [lysosome] + myristic acid [lysosome]. (No2), no gene assigned.
- 3.10945e-08 prot_P19835 [extracellular] + pmet_HMR_3545 [lysosome] → cholesterol [lysosome] + palmitate [lysosome]. (No2), no gene assigned.
- 3.10945e-08 prot_P19835 [extracellular] + pmet_HMR_3546 [lysosome] → 7-palmitoleic acid [lysosome] + cholesterol [lysosome]. (No2), no gene assigned.
- 3.10945e-08 prot_P19835 [extracellular] + pmet_HMR_3551 [lysosome] → cholesterol [lysosome] + stearate [lysosome]. (No2), no gene assigned.
- 3.10945e-08 prot_P19835 [extracellular] + pmet_HMR_3552 [lysosome] → cholesterol [lysosome] + oleate [lysosome]. (No2), no gene assigned.
- 3.10945e-08 prot_P19835 [extracellular] + pmet_HMR_3574 [lysosome] → cholesterol [lysosome] + linolenate [lysosome]. (No2), no gene assigned.
- 3.10945e-08 prot_P19835 [extracellular] + pmet_HMR_3577 [lysosome] → cholesterol [lysosome] + EPA [lysosome]. (No2), no gene assigned.
- 3.10945e-08 prot_P19835 [extracellular] + pmet_HMR_3581 [lysosome] → cholesterol [lysosome] + DHA [lysosome]. (No2), no gene assigned.
- 3.10945e-08 prot_P19835 [extracellular] + pmet_HMR_3586 [lysosome] → cholesterol [lysosome] + linoleate [lysosome]. (No2), no gene assigned.
- 3.10945e-08 prot_P19835 [extracellular] + pmet_HMR_3588 [lysosome] → cholesterol [lysosome] + dihomo-gamma-linolenate [lysosome]. (No2), no gene assigned.
- 3.10945e-08 prot_P19835 [extracellular] + pmet_HMR_3589 [lysosome] → arachidonate [lysosome] + cholesterol [lysosome]. (No2), no gene assigned.
- 3.10945e-08 prot_P19835 [extracellular] + pmet_HMR_3684 [endoplasmic reticulum] → cholesterol [endoplasmic reticulum] + lauric acid [endoplasmic reticulum]. (No2), no gene assigned.
- 3.10945e-08 prot_P19835 [extracellular] + pmet_HMR_3685 [endoplasmic reticulum] → cholesterol [endoplasmic reticulum] + tridecylic acid [endoplasmic reticulum]. (No2), no gene assigned.
- 3.10945e-08 prot_P19835 [extracellular] + pmet_HMR_3686 [endoplasmic reticulum] → cholesterol [endoplasmic reticulum] + myristic acid [endoplasmic reticulum]. (No2), no gene assigned.
- 3.10945e-08 prot_P19835 [extracellular] + pmet_HMR_3687 [endoplasmic reticulum] → (9E)-tetradecenoic acid [endoplasmic reticulum] + cholesterol [endoplasmic reticulum]. (No2), no gene assigned.
- 3.10945e-08 prot_P19835 [extracellular] + pmet_HMR_3688 [endoplasmic reticulum] → (7Z)-tetradecenoic acid [endoplasmic reticulum] + cholesterol [endoplasmic reticulum]. (No2), no gene assigned.
- 3.10945e-08 prot_P19835 [extracellular] + pmet_HMR_3689 [endoplasmic reticulum] → cholesterol [endoplasmic reticulum] + physeteric acid [endoplasmic reticulum]. (No2), no gene assigned.
- 3.10945e-08 prot_P19835 [extracellular] + pmet_HMR_3690 [endoplasmic reticulum] → cholesterol [endoplasmic reticulum] + pentadecylic acid [endoplasmic reticulum]. (No2), no gene assigned.
- 3.10945e-08 prot_P19835 [extracellular] + pmet_HMR_3691 [endoplasmic reticulum] → cholesterol [endoplasmic reticulum] + palmitate [endoplasmic reticulum]. (No2), no gene assigned.
- 3.10945e-08 prot_P19835 [extracellular] + pmet_HMR_3692 [endoplasmic reticulum] → 7-palmitoleic acid [endoplasmic reticulum] + cholesterol [endoplasmic reticulum]. (No2), no gene assigned.
- 3.10945e-08 prot_P19835 [extracellular] + pmet_HMR_3693 [endoplasmic reticulum] → cholesterol [endoplasmic reticulum] + palmitolate [endoplasmic reticulum]. (No2), no gene assigned.
- 3.10945e-08 prot_P19835 [extracellular] + pmet_HMR_3694 [endoplasmic reticulum] → cholesterol [endoplasmic reticulum] + margaric acid [endoplasmic reticulum]. (No2), no gene assigned.
- 3.10945e-08 prot_P19835 [extracellular] + pmet_HMR_3695 [endoplasmic reticulum] → (10Z)-heptadecenoic acid [endoplasmic reticulum] + cholesterol [endoplasmic reticulum]. (No2), no gene assigned.
- 3.10945e-08 prot_P19835 [extracellular] + pmet_HMR_3696 [endoplasmic reticulum] → 9-heptadecylenic acid [endoplasmic reticulum] + cholesterol [endoplasmic reticulum]. (No2), no gene assigned.
- 3.10945e-08 prot_P19835 [extracellular] + pmet_HMR_3697 [endoplasmic reticulum] → cholesterol [endoplasmic reticulum] + stearate [endoplasmic reticulum]. (No2), no gene assigned.
- 3.10945e-08 prot_P19835 [extracellular] + pmet_HMR_3698 [endoplasmic reticulum] → (13Z)-octadecenoic acid [endoplasmic reticulum] + cholesterol [endoplasmic reticulum]. (No2), no gene assigned.
- 3.10945e-08 prot_P19835 [extracellular] + pmet_HMR_3699 [endoplasmic reticulum] → cholesterol [endoplasmic reticulum] + cis-vaccenic acid [endoplasmic reticulum]. (No2), no gene assigned.
- 3.10945e-08 prot_P19835 [extracellular] + pmet_HMR_3700 [endoplasmic reticulum] → cholesterol [endoplasmic reticulum] + oleate [endoplasmic reticulum]. (No2), no gene assigned.
- 3.10945e-08 prot_P19835 [extracellular] + pmet_HMR_3701 [endoplasmic reticulum] → cholesterol [endoplasmic reticulum] + elaidate [endoplasmic reticulum]. (No2), no gene assigned.
- 3.10945e-08 prot_P19835 [extracellular] + pmet_HMR_3703 [endoplasmic reticulum] → (6Z,9Z)-octadecadienoic acid [endoplasmic reticulum] + cholesterol [endoplasmic reticulum]. (No2), no gene assigned.
- 3.10945e-08 prot_P19835 [extracellular] + pmet_HMR_3704 [endoplasmic reticulum] → cholesterol [endoplasmic reticulum] + nonadecylic acid [endoplasmic reticulum]. (No2), no gene assigned.
- 3.10945e-08 prot_P19835 [extracellular] + pmet_HMR_3705 [endoplasmic reticulum] → cholesterol [endoplasmic reticulum] + eicosanoate [endoplasmic reticulum]. (No2), no gene assigned.
- 3.10945e-08 prot_P19835 [extracellular] + pmet_HMR_3706 [endoplasmic reticulum] → (13Z)-eicosenoic acid [endoplasmic reticulum] + cholesterol [endoplasmic reticulum]. (No2), no gene assigned.
- 3.10945e-08 prot_P19835 [extracellular] + pmet_HMR_3707 [endoplasmic reticulum] → cholesterol [endoplasmic reticulum] + cis-gondoic acid [endoplasmic reticulum]. (No2), no gene assigned.
- 3.10945e-08 prot_P19835 [extracellular] + pmet_HMR_3708 [endoplasmic reticulum] → 9-eicosenoic acid [endoplasmic reticulum] + cholesterol [endoplasmic reticulum]. (No2), no gene assigned.
- 3.10945e-08 prot_P19835 [extracellular] + pmet_HMR_3709 [endoplasmic reticulum] → 8,11-eicosadienoic acid [endoplasmic reticulum] + cholesterol [endoplasmic reticulum]. (No2), no gene assigned.
- 3.10945e-08 prot_P19835 [extracellular] + pmet_HMR_3710 [endoplasmic reticulum] → cholesterol [endoplasmic reticulum] + mead acid [endoplasmic reticulum]. (No2), no gene assigned.
- 3.10945e-08 prot_P19835 [extracellular] + pmet_HMR_3711 [endoplasmic reticulum] → cholesterol [endoplasmic reticulum] + henicosanoic acid [endoplasmic reticulum]. (No2), no gene assigned.
- 3.10945e-08 prot_P19835 [extracellular] + pmet_HMR_3712 [endoplasmic reticulum] → behenic acid [endoplasmic reticulum] + cholesterol [endoplasmic reticulum]. (No2), no gene assigned.
- 3.10945e-08 prot_P19835 [extracellular] + pmet_HMR_3713 [endoplasmic reticulum] → cholesterol [endoplasmic reticulum] + cis-erucic acid [endoplasmic reticulum]. (No2), no gene assigned.
- 3.10945e-08 prot_P19835 [extracellular] + pmet_HMR_3714 [endoplasmic reticulum] → cholesterol [endoplasmic reticulum] + cis-cetoleic acid [endoplasmic reticulum]. (No2), no gene assigned.
- 3.10945e-08 prot_P19835 [extracellular] + pmet_HMR_3715 [endoplasmic reticulum] → cholesterol [endoplasmic reticulum] + tricosanoic acid [endoplasmic reticulum]. (No2), no gene assigned.
- 3.10945e-08 prot_P19835 [extracellular] + pmet_HMR_3716 [endoplasmic reticulum] → cholesterol [endoplasmic reticulum] + lignocerate [endoplasmic reticulum]. (No2), no gene assigned.
- 57.7091 prot_pool [peroxisome] → prot_P19961 [extracellular]. draw_prot_P19961, encoded by AMY2B.
- pmet_HMR_8568 [cytosol] + 6.27038e-07 prot_P19961 [extracellular] → fructose [cytosol] + maltononaose [cytosol]. (No3), no gene assigned.
- 6.27038e-07 prot_P19961 [extracellular] + pmet_HMR_8570 [cytosol] → 2 fructose [cytosol] + maltoheptaose [cytosol]. (No3), no gene assigned.
- 2.6455e-06 prot_P19961 [extracellular] + pmet_HMR_8572 [cytosol] → fructose [cytosol] + maltohexaose [cytosol]. (No3), no gene assigned.
- 6.27038e-07 prot_P19961 [extracellular] + pmet_HMR_8574 [cytosol] → fructose [cytosol] + maltopentaose [cytosol]. (No3), no gene assigned.
- 2.93324e-06 prot_P19961 [extracellular] + pmet_HMR_8576 [cytosol] → fructose [cytosol] + maltotetraose [cytosol]. (No3), no gene assigned.
- 6.27038e-07 prot_P19961 [extracellular] + pmet_HMR_8578 [cytosol] → fructose [cytosol] + maltotriose [cytosol]. (No3), no gene assigned.
- 49.9554 prot_pool [peroxisome] → prot_P19971 [extracellular]. draw_prot_P19971, encoded by TYMP.
- pmet_HMR_4603 [cytosol] + 3.38753e-05 prot_P19971 [extracellular] → deoxyguanosine [cytosol] + Pi [cytosol]. (No1), no gene assigned.
- 3.38753e-05 prot_P19971 [extracellular] + pmet_HMR_4695 [cytosol] → deoxyadenosine [cytosol] + Pi [cytosol]. (No1), no gene assigned.
- 3.38753e-05 prot_P19971 [extracellular] + pmet_HMR_4709 [cytosol] → deoxyinosine [cytosol] + Pi [cytosol]. (No1), no gene assigned.
- 3.38753e-05 prot_P19971 [extracellular] + pmet_HMR_4485 [cytosol] → Pi [cytosol] + thymidine [cytosol]. (No1), no gene assigned.
- 3.38753e-05 prot_P19971 [extracellular] + pmet_HMR_4603_REV [cytosol] → 2-deoxy-D-ribose-1-phosphate [cytosol] + guanine [cytosol]. (reversible) (No1), no gene assigned.